One subsystem of Path2Models BMID000000140575, a genome-scale metabolic model of Cryptobacterium curtum (strain ATCC 700683 / DSM 15641 / 12-3): 5 reactions and 4 genes.
The model assigns no subsystems; reactions are grouped by the KEGG pathway of their KEGG reaction, so a group may be only a fragment of its pathway. Arrows are two-way because the pipeline did not curate directions.

reaction | equation | compartment | EC | gene rule | PMID
(S)-3-Hydroxybutanoyl-CoA:NADP+ oxidoreductase | H(+) + acetoacetyl-CoA(4-) + NADPH <=> (S)-3-hydroxybutanoyl-CoA(4-) + NADP(+) | intracellular | 1.1.1.157, 1.1.1.35 | Ccur_03690 | -
(S)-3-Hydroxybutanoyl-CoA hydro-lyase | H2O + crotonoyl-CoA(4-) <=> (S)-3-hydroxybutanoyl-CoA(4-) | intracellular | 4.2.1.-, 4.2.1.116, 4.2.1.17, 4.2.1.55 | MetaCyc_GH4Z_371_MONOMER | -
cyclohexa-1,5-diene-1-carbonyl-CoA:ferredoxin oxidoreductase (aromatizing, ATP-forming) | reduced ferredoxin + 2 H2O + benzoyl-CoA + 2 ATP <=> cyclohexa-1,5-diene-1-carbonyl-CoA(4-) + oxidized ferredoxin + 2 ADP + 2 phosphate | intracellular | 1.3.7.8 | MetaCyc_GH4Z_1139_MONOMER | -
Glutaconyl-1-CoA carboxy-lyase | H(+) + trans-glutaconyl-CoA <=> CO(2) + crotonoyl-CoA(4-) | intracellular | 1.3.8.6, 4.1.1.70 | - | -
acetaldehyde:NAD+ oxidoreductase (CoA-acetylating) | H(+) + NADH(2-) + acetyl-CoA(4-) <=> CoA + acetaldehyde + NAD(+) | intracellular | 1.2.1.10 | MetaCyc_GH4Z_86_MONOMER | -

Genes: Ccur_03690, MetaCyc_GH4Z_1139_MONOMER, MetaCyc_GH4Z_371_MONOMER, MetaCyc_GH4Z_86_MONOMER

Subsystem: Benzoate degradation